AGORA2 Bacillus cereus BAG6O 1: Aminosugar metabolism
Organism: Bacillus cereus BAG6O 1
15 reactions and 32 genes.

- N-acetyl-D-glucosamine 6-phosphate(2-) <=> N-Acetyl-D-glucosamine 1-phosphate in the cytosol. Phosphoacetylglucosamine Mutase (EC 5.4.2.3), encoded by WP_001046074.1 or IEK_RS07255. MetaNetX MNXR95250.
- N-Acetyl-D-glucosamine 1-phosphate + H+ + UTP => Diphosphate + UDP-N-acetyl-alpha-D-glucosamine(2-) in the cytosol. UDP-N-Acetylglucosamine Diphosphorylase (EC 2.7.7.23), encoded by 1053192.3.30_5_4.peg. MetaNetX MNXR105033.
- UDP-N-acetyl-alpha-D-glucosamine(2-) <=> UDP-N-acetyl-D-mannosamine in the cytosol. UDP-N-acetylglucosamine 2-epimerase (EC 5.1.3.14), encoded by IEK_RS01900 or WP_000140137.1. MetaNetX MNXR55976.
- UDP-N-acetyl-D-mannosamine + Undecaprenyl diphospho N-acetyl-glucosamine <=> N-Acetyl-beta-D-mannosaminyl-1,4-N-acetyl-D- glucosaminyldiphosphoundecaprenol + H+ + UDP in the cytosol. beta-1,4-N-acetylmannosaminyltransferase (EC 2.4.1.187), encoded by IEK_RS00760. MetaNetX MNXR71097.
- H2O + 2 NAD+ + UDP-N-acetyl-D-mannosamine => 3 H+ + 2 NADH + UDP-N-acetyl-D-mannosaminouronate in the cytosol. UDP-N-acetyl-D-mannosamine oxidoreductase (EC 1.1.1.336), encoded by IEK_RS01485 or WP_000994260.1 or WP_000358343.1. MetaNetX MNXR55975.
- H2O + UDP-N-acetyl-alpha-D-glucosamine(2-) <=> N-acetyl-D-mannosamine + H+ + UDP in the cytosol. UDP-N-acetyl-D-glucosamine 2-epimerase (Hydrolysis) (EC 3.2.1.183, 5.1.3.14, 5.1.3.7), encoded by IEK_RS01900 or WP_000140137.1. KEGG R00414; MetaNetX MNXR105025.
- N-acetyl-D-mannosamine + H2O + Phosphoenolpyruvate => N-acetylneuraminate + phosphate in the cytosol. N-acetylneuraminate synthase (EC 2.5.1.56, 4.1.3.19), encoded by IEK_RS26610. MetaNetX MNXR26433.
- N-acetyl-D-mannosamine + ATP => N-acetyl-D-mannosamine 6-phosphate(2-) + ADP + H+ in the cytosol. N-Acetyl-D-Mannosamine Kinase (EC 2.7.1.60), encoded by IEK_RS24535. Rhea 25256; KEGG R02705; MetaNetX MNXR95805.
- UDP-N-acetyl-alpha-D-glucosamine(2-) <=> UDP-N-acetyl-D-galactosamine(2-) in the cytosol. UDP-N-Acetylglucosamine 4-Epimerase (EC 5.1.3.7), encoded by WP_001230838.1 or WP_000486174.1 or IEK_RS25225 or IEK_RS00605 or IEK_RS10940 or IEK_RS26585 or IEK_RS01600 or WP_000723133.1 or WP_000996154.1. MetaNetX MNXR55978.
- Phosphoenolpyruvate + UDP-N-acetyl-alpha-D-glucosamine(2-) <=> phosphate + UDP-N-acetyl-3-O-(1-carboxyvinyl)-D-glucosamine in the cytosol. UDP-N-acetylglucosamine 1-carboxyvinyltransferase (EC 2.5.1.7), encoded by IEK_RS01170 or WP_000411271.1 or IEK_RS01405 or WP_000413255.1. MetaNetX MNXR55980.
- N-acetyl-D-glucosamine 6-phosphate(2-) + H2O => Acetate + D-Glucosamine 6-phosphate in the cytosol. N-Acetylglucosamine-6-Phosphate Deacetylase (EC 3.5.1.25), encoded by IEK_RS07420 or WP_000856951.1. Rhea 22939; KEGG R02059; MetaNetX MNXR95528.
- D-Glucosamine 6-phosphate + H2O => D-Fructose 6-phosphate + Ammonium in the cytosol. Glucosamine-6-Phosphate Deaminase (EC 3.5.99.6), encoded by WP_001024199.1 or IEK_RS07425. Rhea 12175; KEGG R00765; MetaNetX MNXR99905.
- D-Fructose 6-phosphate + L-glutamine => D-Glucosamine 6-phosphate + L-glutamate in the cytosol. Glutamine-Fructose-6-Phosphate Transaminase (EC 2.6.1.16), encoded by 1053192.3.5215.peg. MetaNetX MNXR100107.
- CDPglucose => CDP-4-dehydro-6-deoxy-D-glucose + H2O in the cytosol. CDPglucose 4,6-hydro-lyase (EC 4.2.1.45), encoded by IEK_RS10950 or (WP_000416716.1 or IEK_RS09635). MetaNetX MNXR15051.
- UDP-glucosamine <=> UDP-galactosamine in the cytosol. UDPglucosamine 4-epimerase, encoded by WP_000486174.1 or IEK_RS25225 or IEK_RS00605 or IEK_RS10940 or WP_001230838.1 or WP_000723133.1 or WP_000996154.1 or IEK_RS26585 or IEK_RS01600.

Genes: WP_001046074.1, IEK_RS07255, IEK_RS26610, IEK_RS07420, WP_000856951.1, IEK_RS24535, IEK_RS10950, WP_000416716.1, IEK_RS09635, WP_000486174.1, IEK_RS25225, IEK_RS00605, IEK_RS10940, WP_001230838.1, WP_000723133.1, WP_000996154.1, IEK_RS26585, IEK_RS01600, WP_001024199.1, IEK_RS07425, 1053192.3.5215.peg, IEK_RS00760, IEK_RS01485, WP_000994260.1, WP_000358343.1, IEK_RS01900, WP_000140137.1, IEK_RS01170, WP_000411271.1, IEK_RS01405, WP_000413255.1, 1053192.3.30_5_4.peg